E. coli iJR904 (bioasp/meneco-pp): Glycolysis / Gluconeogenesis
Organism: an organism or community that the file does not name
9 reactions.
The model file names no subsystems; reactions are grouped by the subsystem or pathway that their identifiers have in BiGG, VMH, KEGG or MetaCyc, so a group may be only a fragment of its pathway.

reaction | equation | compartment | EC | gene rule | PMID
Fructose-bisphosphate aldolase | D-Fructose 1,6-bisphosphate <-> Glyceraldehyde 3-phosphate + Dihydroxyacetone phosphate | cytosol | 4.1.2.13 | - | -
Triose-phosphate isomerase | Dihydroxyacetone phosphate <-> Glyceraldehyde 3-phosphate | cytosol | 5.3.1.1 | - | -
Glyceraldehyde-3-phosphate dehydrogenase | Glyceraldehyde 3-phosphate + NAD+ + Phosphate <-> H+ + 3-Phospho-D-glyceroyl phosphate + NADH | cytosol | 1.2.1.12, 1.2.1.59 | - | -
Phosphoglycerate kinase | 3-Phospho-D-glycerate + ATP C10H12N5O13P3 <-> ADP C10H12N5O10P2 + 3-Phospho-D-glyceroyl phosphate | cytosol | 2.7.2.3 | - | -
Fructose-bisphosphatase | D-Fructose 1,6-bisphosphate + H2O -> Phosphate + D-Fructose 6-phosphate | cytosol | 3.1.3.11 | - | -
Glucose-6-phosphate isomerase | D-Glucose 6-phosphate <-> D-Fructose 6-phosphate | cytosol | 5.3.1.9 | - | -
Glucose-1-phosphate adenylyltransferase | ATP C10H12N5O13P3 + D-Glucose 1-phosphate + H+ -> ADPglucose C16H23N5O15P2 + Diphosphate | cytosol | 2.7.7.27 | - | -
Glycogen synthase (ADPGlc) | ADPglucose C16H23N5O15P2 -> Glycogen C6H10O5 + ADP C10H12N5O10P2 + H+ | cytosol | 2.4.1.21 | - | -
Pyruvate kinase | ADP C10H12N5O10P2 + H+ + Phosphoenolpyruvate -> Pyruvate + ATP C10H12N5O13P3 | cytosol | 2.7.1.40 | - | -